A KEGG organism pathway
Organism: Ralstonia pseudosolanacearum RS 476 (Prokaryotes > Bacteria > Betaproteobacteria > Ralstonia)
The steps and any description are KEGG's general ones. This genome's genes are matched to them by orthology.

[Reaction sequence 1 (genes listed for only part of it)]
(1) L-Tryptophan => L-Formylkynurenine. L-Tryptophan + Oxygen <=> L-Formylkynurenine (R00678, EC 1.13.11.11). Catalysed by tryptophan 2,3-dioxygenase: kynA (CDC45_03925), CDC45_21090.
(2) L-Formylkynurenine => L-Kynurenine. L-Formylkynurenine + H2O <=> Formate + L-Kynurenine (R01959, EC 3.5.1.9). Catalysed by arylformamidase: kynB (CDC45_03935).
(3) L-Kynurenine => 3-Hydroxy-L-kynurenine. Reaction R01960. No gene is listed for this step.
(4) 3-Hydroxy-L-kynurenine => 3-Hydroxyanthranilate. 3-Hydroxy-L-kynurenine + H2O <=> 3-Hydroxyanthranilate + L-Alanine (R02668, EC 3.7.1.3). Catalysed by kynureninase: kynU (CDC45_03930).
(5) 3-Hydroxyanthranilate => 2-Amino-3-carboxymuconate semialdehyde. Reaction R02665. No gene is listed for this step.
(6) 2-Amino-3-carboxymuconate semialdehyde => 2-Aminomuconate semialdehyde. Reaction R04323. No gene is listed for this step.
(7) 2-Aminomuconate semialdehyde => 2-Aminomuconate. 2-Aminomuconate semialdehyde + NAD+ + H2O <=> 2-Aminomuconate + H+ + NADH (R03889, EC 1.2.1.32). Catalysed by aminomuconate-semialdehyde/2-hydroxymuconate-6-semialdehyde dehydrogenase: CDC45_22065.

[Further reactions]
* 3-Hydroxyanthranilate => Cinnavalininate. 2 3-Hydroxyanthranilate + 4 Oxygen <=> Cinnavalininate + 2 Superoxide + 2 Hydrogen peroxide + 2 H+ (R02670, EC 1.11.1.21, 1.11.1.6). Catalysed by catalase: CDC45_25580; catalase-peroxidase: katG (CDC45_04005).
* Indole-3-acetaldehyde => Indole-3-acetate. Indole-3-acetaldehyde + NAD+ + H2O <=> Indole-3-acetate + NADH + H+ (R02678, EC 1.2.1.3). Catalysed by aldehyde dehydrogenase (NAD+): CDC45_07510, CDC45_11975.
* 3-Indoleacetonitrile => Indole-3-acetate. 3-Indoleacetonitrile + 2 H2O <=> Indole-3-acetate + Ammonia (R03093, EC 3.5.5.1). Catalysed by nitrilase: CDC45_09375.
* L-Formylkynurenine => Formylanthranilate. L-Formylkynurenine + H2O <=> Formylanthranilate + L-Alanine (R03936, EC 3.7.1.3). Catalysed by kynureninase: kynU.
* Formylanthranilate => Anthranilate. Formylanthranilate + H2O <=> Formate + Anthranilate (R00988, EC 3.5.1.9). Catalysed by arylformamidase: kynB.
* L-Kynurenine => Anthranilate. L-Kynurenine + H2O <=> Anthranilate + L-Alanine (R00987, EC 3.7.1.3). Catalysed by kynureninase: kynU.
* 2-Oxoadipate => Glutaryl-CoA. 2-Oxoadipate + CoA + NAD+ <=> Glutaryl-CoA + CO2 + NADH + H+ (R01933, EC 1.2.1.-). Catalysed by dihydrolipoyl dehydrogenase: lpdA (CDC45_06550), lpdA (CDC45_08255); 2-oxoglutarate dehydrogenase E2 component (dihydrolipoamide succinyltransferase): CDC45_06545.
* Glutaryl-CoA => Crotonoyl-CoA. Glutaryl-CoA + Electron-transferring flavoprotein <=> Crotonoyl-CoA + Reduced electron-transferring flavoprotein + CO2 (R02488, EC 1.3.8.6). Catalysed by glutaryl-CoA dehydrogenase: CDC45_03915.
* Crotonoyl-CoA => (S)-3-Hydroxybutanoyl-CoA. (S)-3-Hydroxybutanoyl-CoA <=> Crotonoyl-CoA + H2O (R03026, EC 4.2.1.17). Catalysed by enoyl-CoA hydratase: CDC45_14640.
* Acetoacetyl-CoA => Acetyl-CoA. 2 Acetyl-CoA <=> CoA + Acetoacetyl-CoA (R00238, EC 2.3.1.9). Catalysed by acetyl-CoA C-acetyltransferase: CDC45_01420, CDC45_08410, CDC45_08435.
* 5-Hydroxy-N-formylkynurenine => 5-Hydroxykynurenine. 5-Hydroxy-N-formylkynurenine + H2O <=> 5-Hydroxykynurenine + Formate (R04911, EC 3.5.1.9). Catalysed by arylformamidase: kynB.
* 5-Hydroxyindoleacetaldehyde => 5-Hydroxyindoleacetate. 5-Hydroxyindoleacetaldehyde + NAD+ + H2O <=> 5-Hydroxyindoleacetate + H+ + NADH (R04903, EC 1.2.1.3). Catalysed by aldehyde dehydrogenase (NAD+): CDC45_07510, CDC45_11975.

[Compounds on the reference map, across all species]
Acetyl-CoA; L-Tryptophan; Anthranilate; 2-Oxoadipate; L-Kynurenine; Indolepyruvate; Acetoacetyl-CoA; Tryptamine; Indole; Glutaryl-CoA; 3-Hydroxyanthranilate; Indole-3-acetaldehyde; 5-Hydroxy-L-tryptophan; Serotonin; Crotonoyl-CoA; Indole-3-acetate; Indole-3-ethanol; N-Acetylserotonin; 7,8-Dihydroxykynurenate; (S)-3-Hydroxybutanoyl-CoA; 7,8-Dihydro-7,8-dihydroxykynurenate; 4-(2-Aminophenyl)-2,4-dioxobutanoate; Melatonin; 4-Hydroxy-2-quinolinecarboxylic acid; 2-Aminophenol; 2-Aminophenoxazin-3-one; N-Acetylisatin; 2-Aminomuconate; N-Acetylindoxyl; Xanthurenic acid; (Indol-3-yl)acetamide; L-Formylkynurenine; 2,3-Dihydroxyindole; Indole-3-acetaldehyde oxime; 3-Indoleacetonitrile; 3-Hydroxy-L-kynurenine; (Indol-3-yl)glycolaldehyde; gamma-Oxalocrotonate; 2-Formylaminobenzaldehyde; Quinolinate; 2-Aminomuconate semialdehyde; 2-Amino-3-carboxymuconate semialdehyde; 5-Hydroxyindoleacetaldehyde; 5-Hydroxyindoleacetate; 3-Hydroxykynurenamine; 4,8-Dihydroxyquinoline; 5-Hydroxykynurenamine; 4,6-Dihydroxyquinoline; Cinnavalininate; 5-(3'-Carboxy-3'-oxopropenyl)-4,6-dihydroxypicolinate; Formyl-N-acetyl-5-methoxykynurenamine; 6-Hydroxymelatonin; 3-Methylindolepyruvate; 4-(2-Amino-3-hydroxyphenyl)-2,4-dioxobutanoate; 5-Hydroxyindolepyruvate; Formyl-5-hydroxykynurenamine; 5-Hydroxy-N-formylkynurenine; 5-Hydroxykynurenine; 4-(2-Amino-5-hydroxyphenyl)-2,4-dioxobutanoate; Formylanthranilate; 5-(2'-Formylethyl)-4,6-dihydroxypicolinate; 5-(2'-Carboxyethyl)-4,6-dihydroxypicolinate; 5-(3'-Carboxy-3'-oxopropyl)-4,6-dihydroxypicolinate; Indoxyl; 5-Methoxytryptamine; 5-Methoxyindoleacetate; 6-Hydroxykynurenate; 8-Methoxykynurenate; 3-Methoxyanthranilate; 5-Hydroxyindoleacetylglycine; 3-Methyldioxyindole; 2-Formaminobenzoylacetate; Glucobrassicin; N-Methylserotonin; N-Methyltryptamine; Skatole; Picolinic acid; Indolylmethylthiohydroximate; Indolylmethyl-desulfoglucosinolate; S-(Indolylmethylthiohydroximoyl)-L-cysteine; N-Hydroxyl-tryptamine; (R)-(Indol-3-yl)lactate; 2-Oxoindole-3-acetate; Didemethylasterriquinone D

This pathway is Tryptophan metabolism - Ralstonia pseudosolanacearum RS 476.
KEGG pathway rpu00380
Class: Metabolism > Amino acid metabolism

[Related pathways]
* Glycolysis / Gluconeogenesis; Benzoate degradation; Phenylalanine, tyrosine and tryptophan biosynthesis; Aminobenzoate degradation; Nicotinate and nicotinamide metabolism
